Terpenoid backbone biosynthesis in Robinsoniella nov ERR2221391
Subsystem of AGORA2 Robinsoniella nov ERR2221391, a genome-scale metabolic model of Robinsoniella nov ERR2221391, version 2.01. It holds 14 reactions and 8 genes.

reaction | equation | compartment | EC | gene rule | PMID
DXPS: 1-deoxy-D-xylulose 5-phosphate synthase | Glyceraldehyde 3-phosphate + proton + Pyruvate => Carbon dioxide + 1-deoxy-D-xylulose 5-phosphate | cytosol | 4.1.3.37 | ERR2221391.contigs.RAST.CDS.2332 | -
DXPRIr: 1-deoxy-D-xylulose reductoisomerase, reversible | 1-deoxy-D-xylulose 5-phosphate + proton + Nicotinamide adenine dinucleotide phosphate - reduced <=> 2-C-methyl-D-erythritol 4-phosphate + Nicotinamide adenine dinucleotide phosphate | cytosol | 1.1.1.267 | ERR2221391.contigs.RAST.CDS.352 | -
MEPCT: 2-C-methyl-D-erythritol 4-phosphate cytidylyltransferase | 2-C-methyl-D-erythritol 4-phosphate + CTP + proton => 4-(cytidine 5-diphospho)-2-C-methyl-D-erythritol + Diphosphate | cytosol | 2.7.7.60 | ERR2221391.contigs.RAST.CDS.1676 | -
CDPMEK: 4-(cytidine 5-diphospho)-2-C-methyl-D-erythritol kinase | 4-(cytidine 5-diphospho)-2-C-methyl-D-erythritol + ATP => 2-phospho-4-(cytidine 5-diphospho)-2-C-methyl-D-erythritol + ADP + proton | cytosol | 2.7.1.148 | ERR2221391.contigs.RAST.CDS.1198 | -
MECDPS: 2-C-methyl-D-erythritol 2,4-cyclodiphosphate synthase | 2-phospho-4-(cytidine 5-diphospho)-2-C-methyl-D-erythritol => 2-C-methyl-D-erythritol 2,4-cyclodiphosphate + CMP | cytosol | 4.6.1.12 | ERR2221391.contigs.RAST.CDS.163 | -
MECDPDH2: 2C-methyl-D-erythritol 2,4 cyclodiphosphate dehydratase | 2-C-methyl-D-erythritol 2,4-cyclodiphosphate + Nicotinamide adenine dinucleotide - reduced => 1-hydroxy-2-methyl-2-(E)-butenyl 4-diphosphate + Water + Nicotinamide adenine dinucleotide | cytosol | 1.17.7.1 | ERR2221391.contigs.RAST.CDS.350 | -
DMPPS: 1-hydroxy-2-methyl-2-(E)-butenyl 4-diphosphate reductase (dmpp) | 1-hydroxy-2-methyl-2-(E)-butenyl 4-diphosphate + proton + Nicotinamide adenine dinucleotide - reduced => Dimethylallyl diphosphate + Water + Nicotinamide adenine dinucleotide | cytosol | 1.17.1.2 | ERR2221391.contigs.RAST.CDS.1846 | -
DMPPS2r: 4-hydroxy-3-methylbut-2-enyl diphosphate reductase (NADP), reversible | 1-hydroxy-2-methyl-2-(E)-butenyl 4-diphosphate + proton + Nicotinamide adenine dinucleotide phosphate - reduced <=> Dimethylallyl diphosphate + Water + Nicotinamide adenine dinucleotide phosphate | cytosol | 1.17.1.2 | ERR2221391.contigs.RAST.CDS.1846 | -
IPDPS: 1-hydroxy-2-methyl-2-(E)-butenyl 4-diphosphate reductase (ipdp) | 1-hydroxy-2-methyl-2-(E)-butenyl 4-diphosphate + proton + Nicotinamide adenine dinucleotide - reduced => Water + Isopentenyl diphosphate + Nicotinamide adenine dinucleotide | cytosol | 1.17.1.2 | ERR2221391.contigs.RAST.CDS.1846 | -
GGTT: geranylgeranyltranstransferase | 2-trans,6-trans,10-trans-geranylgeranyl diphosphate(3-) + Isopentenyl diphosphate => all-trans-Pentaprenyl diphosphate + Diphosphate | cytosol | 2.5.1.81 | ERR2221391.contigs.RAST.CDS.2367 | -
PPTT: trans-pentaprenyltranstransferase | Isopentenyl diphosphate + all-trans-Pentaprenyl diphosphate => all-trans-Hexaprenyl diphosphate + Diphosphate | cytosol | 2.5.1.90 | ERR2221391.contigs.RAST.CDS.2367 | -
HEXTT: trans-hexaprenyltranstransferase | all-trans-Hexaprenyl diphosphate + Isopentenyl diphosphate => all-trans-Heptaprenyl diphosphate + Diphosphate | cytosol | 2.5.1.30 | unknown gene and ERR2221391.contigs.RAST.CDS.2367 | -
HETT: all-trans-Heptaprenyltransferase | all-trans-Heptaprenyl diphosphate + Isopentenyl diphosphate => all-trans-Octaprenyl diphosphate + Diphosphate | cytosol | 2.5.1.90 | - | -
IPDPS2: isopentenyl-diphosphateNAD(P)+ oxidoreductase | 1-hydroxy-2-methyl-2-(E)-butenyl 4-diphosphate + proton + Nicotinamide adenine dinucleotide phosphate - reduced => Water + Isopentenyl diphosphate + Nicotinamide adenine dinucleotide phosphate | cytosol | 1.17.1.2 | ERR2221391.contigs.RAST.CDS.1846 | -